Threonine and Lysine Metabolism in Halomonas elongata
Subsystem of Halomonas_elongata_ModelV4 (EnuhBlaise/Halomonas-elongata-Genome-Scale-Model), a genome-scale metabolic model of Halomonas elongata. It holds 13 reactions and 15 genes.
The model file names no subsystems; reactions are grouped by the subsystem or pathway that their identifiers have in BiGG, VMH, KEGG or MetaCyc, so a group may be only a fragment of its pathway.

1. Aspartate-semialdehyde dehydrogenase (ASAD), EC 1.2.1.11
   L-Aspartate 4-semialdehyde + NADP+ + Phosphate ⇌ 4-Phospho-L-aspartate + H+ + NADPH  (cytosol)
   Genes: fig_6666666_879901_peg_87

2. Aspartate kinase (ASPK), EC 2.7.2.4
   L-Aspartate + ATP ⇌ 4-Phospho-L-aspartate + ADP  (cytosol)
   Genes: fig_6666666_879901_peg_2475

3. L-allo-threonine dehydrogenase (ATHRDHr), EC 1.1.1.381
   L-Allo-threonine + NADP+ ⇌ L-2-Amino-3-oxobutanoate + H+ + NADPH  (cytosol)
   Genes: fig_6666666_879901_peg_3955

4. Dihydrodipicolinate synthase (DHDPS)
   L-Aspartate 4-semialdehyde + Pyruvate → 2,3-Dihydrodipicolinate + H+ + 2 H2O  (cytosol)
   Genes: fig_6666666_879901_peg_1205 or fig_6666666_879901_peg_2765

5. Dihydrodipicolinate reductase (NADPH) (DHDPRy), EC 1.3.1.26
   2,3-Dihydrodipicolinate + H+ + NADPH → NADP+ + 2,3,4,5-Tetrahydrodipicolinate  (cytosol)
   Genes: fig_6666666_879901_peg_3143

6. Tetrahydrodipicolinate succinylase (THDPS), EC 2.3.1.117
   H2O + Succinyl-CoA + 2,3,4,5-Tetrahydrodipicolinate → CoA + N-Succinyl-2-L-amino-6-oxoheptanedioate  (cytosol)
   Genes: fig_6666666_879901_peg_1724

7. Succinyldiaminopimelate transaminase (SDPTA), EC 2.6.1.17
   2-Oxoglutarate + N-Succinyl-LL-2,6-diaminoheptanedioate ⇌ L-Glutamate + N-Succinyl-2-L-amino-6-oxoheptanedioate  (cytosol)
   Genes: fig_6666666_879901_peg_1385 or fig_6666666_879901_peg_1726

8. Homoserine kinase (HSK), EC 2.7.1.39
   ATP + L-Homoserine → ADP + H+ + O-Phospho-L-homoserine  (cytosol)
   Genes: fig_6666666_879901_peg_3335

9. Threonine synthase (THRS), EC 4.2.3.1
   H2O + O-Phospho-L-homoserine → Phosphate + L-Threonine  (cytosol)
   Genes: fig_6666666_879901_peg_2257

10. Succinyl-diaminopimelate desuccinylase (SDPDS), EC 3.5.1.18
   H2O + N-Succinyl-LL-2,6-diaminoheptanedioate → LL-2,6-Diaminoheptanedioate + Succinate  (cytosol)
   Genes: fig_6666666_879901_peg_1723 or fig_6666666_879901_peg_2092

11. Diaminopimelate epimerase (DAPE), EC 5.1.1.7
   LL-2,6-Diaminoheptanedioate ⇌ Meso-2,6-Diaminoheptanedioate  (cytosol)
   Genes: fig_6666666_879901_peg_3058

12. Diaminopimelate decarboxylase (DAPDC), EC 4.1.1.20
   Meso-2,6-Diaminoheptanedioate + H+ → CO2 + L-Lysine  (cytosol)
   Genes: fig_6666666_879901_peg_3059

13. Lysine decarboxylase (LYSDC), EC 4.1.1.18
   H+ + L-Lysine → 1,5-Diaminopentane + CO2  (cytosol)

Genes: fig_6666666_879901_peg_87, fig_6666666_879901_peg_2475, fig_6666666_879901_peg_3955, fig_6666666_879901_peg_3059, fig_6666666_879901_peg_3058, fig_6666666_879901_peg_3143, fig_6666666_879901_peg_1205, fig_6666666_879901_peg_2765, fig_6666666_879901_peg_3335, fig_6666666_879901_peg_1723, fig_6666666_879901_peg_2092, fig_6666666_879901_peg_1385, fig_6666666_879901_peg_1726, fig_6666666_879901_peg_1724, fig_6666666_879901_peg_2257